# Aminoacyl-tRNA biosynthesis - Staphylococcus aureus subsp. aureus TW20 (MRSA)
KEGG pathway suw00970
Organism: Staphylococcus aureus subsp. aureus TW20 (MRSA) (Prokaryotes > Bacteria > Bacilli > Staphylococcus)
Projected from a reference pathway through KEGG orthologs, so not all of it need apply to this organism.
Class: Genetic Information Processing > Translation

Reactions
* L-Tyrosine => L-Tyrosyl-tRNA(Tyr). ATP + L-Tyrosine + tRNA(Tyr) <=> AMP + Diphosphate + L-Tyrosyl-tRNA(Tyr) (R02918, EC 6.1.1.1). Catalysed by tyrosyl-tRNA synthetase: tyrS (SATW20_17190).
* L-Alanine => L-Alanyl-tRNA. ATP + L-Alanine + tRNA(Ala) <=> AMP + Diphosphate + L-Alanyl-tRNA (R03038, EC 6.1.1.7). Catalysed by alanyl-tRNA synthetase: alaS (SATW20_16130).
* L-Arginine => L-Arginyl-tRNA(Arg). ATP + L-Arginine + tRNA(Arg) <=> AMP + Diphosphate + L-Arginyl-tRNA(Arg) (R03646, EC 6.1.1.19). Catalysed by arginyl-tRNA synthetase: argS (SATW20_06840).
* L-Asparagine => L-Asparaginyl-tRNA(Asn). ATP + L-Asparagine + tRNA(Asn) <=> AMP + Diphosphate + L-Asparaginyl-tRNA(Asn) (R03648, EC 6.1.1.22). Catalysed by asparaginyl-tRNA synthetase: asnS (SATW20_14530).
* L-Asparaginyl-tRNA(Asn) => L-Aspartyl-tRNA(Asn). L-Asparaginyl-tRNA(Asn) + L-Glutamate + Orthophosphate + ADP <=> L-Aspartyl-tRNA(Asn) + L-Glutamine + ATP + H2O (R04212, EC 6.3.5.6). Catalysed by aspartyl-tRNA(Asn)/glutamyl-tRNA(Gln) amidotransferase subunit A: gatA (SATW20_18950); aspartyl-tRNA(Asn)/glutamyl-tRNA(Gln) amidotransferase subunit B: gatB (SATW20_18940); aspartyl-tRNA(Asn)/glutamyl-tRNA(Gln) amidotransferase subunit C: gatC (SATW20_18960).
* L-Cysteine => L-Cysteinyl-tRNA(Cys). ATP + L-Cysteine + tRNA(Cys) <=> AMP + Diphosphate + L-Cysteinyl-tRNA(Cys) (R03650, EC 6.1.1.16). Catalysed by cysteinyl-tRNA synthetase: cysS (SATW20_05990).
* L-Glutamate => L-Glutamyl-tRNA(Gln). ATP + L-Glutamate + tRNA(Gln) <=> AMP + Diphosphate + L-Glutamyl-tRNA(Gln) (R03651, EC 6.1.1.24). Catalysed by nondiscriminating glutamyl-tRNA synthetase: gltX (SATW20_05970).
* Glutaminyl-tRNA => L-Glutamyl-tRNA(Gln). Glutaminyl-tRNA + L-Glutamate + Orthophosphate + ADP <=> L-Glutamyl-tRNA(Gln) + L-Glutamine + ATP + H2O (R03905, EC 6.3.5.7). Catalysed by aspartyl-tRNA(Asn)/glutamyl-tRNA(Gln) amidotransferase subunit A: gatA; aspartyl-tRNA(Asn)/glutamyl-tRNA(Gln) amidotransferase subunit B: gatB; aspartyl-tRNA(Asn)/glutamyl-tRNA(Gln) amidotransferase subunit C: gatC.
* Glycine => Glycyl-tRNA(Gly). ATP + Glycine + tRNA(Gly) <=> AMP + Diphosphate + Glycyl-tRNA(Gly) (R03654, EC 6.1.1.14). Catalysed by glycyl-tRNA synthetase: SATW20_15610.
* L-Histidine => L-Histidyl-tRNA(His). ATP + L-Histidine + tRNA(His) <=> AMP + Diphosphate + L-Histidyl-tRNA(His) (R03655, EC 6.1.1.21). Catalysed by histidyl-tRNA synthetase: hisS (SATW20_16250).
* L-Isoleucine => L-Isoleucyl-tRNA(Ile). ATP + L-Isoleucine + tRNA(Ile) <=> AMP + Diphosphate + L-Isoleucyl-tRNA(Ile) (R03656, EC 6.1.1.5). Catalysed by isoleucyl-tRNA synthetase: ileS (SATW20_11870).
* L-Leucine => L-Leucyl-tRNA. ATP + L-Leucine + tRNA(Leu) <=> AMP + Diphosphate + L-Leucyl-tRNA (R03657, EC 6.1.1.4). Catalysed by leucyl-tRNA synthetase: leuS (SATW20_17480).
* L-Lysine => L-Lysyl-tRNA. ATP + L-Lysine + tRNA(Lys) <=> AMP + Diphosphate + L-Lysyl-tRNA (R03658, EC 6.1.1.6). Catalysed by lysyl-tRNA synthetase, class II: lysS (SATW20_05850).
* L-Methionine => L-Methionyl-tRNA. ATP + L-Methionine + tRNA(Met) <=> AMP + Diphosphate + L-Methionyl-tRNA (R03659, EC 6.1.1.10). Catalysed by methionyl-tRNA synthetase: metG (SATW20_05580).
* L-Methionyl-tRNA + 10-Formyltetrahydrofolate <=> Tetrahydrofolate + N-Formylmethionyl-tRNA (R03940, EC 2.1.2.9). Catalysed by methionyl-tRNA formyltransferase: SATW20_12100.
* L-Phenylalanine => L-Phenylalanyl-tRNA(Phe). ATP + L-Phenylalanine + tRNA(Phe) <=> AMP + Diphosphate + L-Phenylalanyl-tRNA(Phe) (R03660, EC 6.1.1.20). Catalysed by phenylalanyl-tRNA synthetase alpha chain: pheS (SATW20_11320); phenylalanyl-tRNA synthetase beta chain: pheT (SATW20_11330).
* L-Proline => L-Prolyl-tRNA(Pro). ATP + L-Proline + tRNA(Pro) <=> AMP + Diphosphate + L-Prolyl-tRNA(Pro) (R03661, EC 6.1.1.15). Catalysed by prolyl-tRNA synthetase: proS (SATW20_12570).
* L-Serine => L-Seryl-tRNA(Ser). ATP + L-Serine + tRNA(Ser) <=> AMP + Diphosphate + L-Seryl-tRNA(Ser) (R03662, EC 6.1.1.11). Catalysed by seryl-tRNA synthetase: serS (SATW20_00090).
* L-Threonine => L-Threonyl-tRNA(Thr). ATP + L-Threonine + tRNA(Thr) <=> AMP + Diphosphate + L-Threonyl-tRNA(Thr) (R03663, EC 6.1.1.3). Catalysed by threonyl-tRNA synthetase: thrS (SATW20_16730).
* L-Tryptophan => L-Tryptophanyl-tRNA(Trp). ATP + L-Tryptophan + tRNA(Trp) <=> AMP + Diphosphate + L-Tryptophanyl-tRNA(Trp) (R03664, EC 6.1.1.2). Catalysed by tryptophanyl-tRNA synthetase: trpS (SATW20_09940).
* L-Valine => L-Valyl-tRNA(Val). ATP + L-Valine + tRNA(Val) <=> AMP + Diphosphate + L-Valyl-tRNA(Val) (R03665, EC 6.1.1.9). Catalysed by valyl-tRNA synthetase: valS (SATW20_16550).
* L-Aspartate => L-Aspartyl-tRNA(Asp). tRNA(Asp) + L-Aspartate + ATP <=> L-Aspartyl-tRNA(Asp) + Diphosphate + AMP (R05577, EC 6.1.1.12). Catalysed by aspartyl-tRNA synthetase: aspS (SATW20_16240).
* L-Glutamate => L-Glutamyl-tRNA(Glu). tRNA(Glu) + L-Glutamate + ATP <=> L-Glutamyl-tRNA(Glu) + Diphosphate + AMP (R05578, EC 6.1.1.24). Catalysed by nondiscriminating glutamyl-tRNA synthetase: gltX.
* L-Serine => L-Seryl-tRNA(Sec). ATP + L-Serine + tRNA(Sec) <=> AMP + Diphosphate + L-Seryl-tRNA(Sec) (R08218, EC 6.1.1.11). Catalysed by seryl-tRNA synthetase: serS.

Other genes on the map
* SATW20_t110: tRNA-Ala [K14218]
* SATW20_t420: tRNA-Ala [K14218]
* SATW20_t510: tRNA-Ala [K14218]
* SATW20_t090: tRNA-Arg [K14219]
* SATW20_t130: tRNA-Arg [K14219]
* SATW20_t160: tRNA-Arg [K14219]
* SATW20_t440: tRNA-Arg [K14219]
* SATW20_t150: tRNA-Asn [K14220]
* SATW20_t190: tRNA-Asn [K14220]
* SATW20_t600: tRNA-Asn [K14220]
* SATW20_t020: tRNA-Asp [K14221]
* SATW20_t230: tRNA-Asp [K14221]
* SATW20_t340: tRNA-Asp [K14221]
* SATW20_t370: tRNA-Asp [K14221]
* SATW20_t270: tRNA-Cys [K14222]
* SATW20_t280: tRNA-Gln [K14223]
* SATW20_t560: tRNA-Gln [K14223]
* SATW20_t010: tRNA-Glu [K14224]
* SATW20_t180: tRNA-Glu [K14224]
* SATW20_t590: tRNA-Glu [K14224]
* SATW20_t070: tRNA-Gly [K14225]
* SATW20_t200: tRNA-Gly [K14225]
* SATW20_t260: tRNA-Gly [K14225]
* SATW20_t460: tRNA-Gly [K14225]
* SATW20_t530: tRNA-Gly [K14225]
* SATW20_t210: tRNA-His [K14226]
* SATW20_t290: tRNA-His [K14226]
* SATW20_t120: tRNA-Ile [K14227]
* SATW20_t520: tRNA-Ile [K14227]
* SATW20_t080: tRNA-Leu [K14228]
* SATW20_t250: tRNA-Leu [K14228]
* SATW20_t450: tRNA-Leu [K14228]
* SATW20_t470: tRNA-Leu [K14228]
* SATW20_t540: tRNA-Leu [K14228]
* SATW20_t060: tRNA-Lys [K14229]
* SATW20_t480: tRNA-Lys [K14229]
* SATW20_t550: tRNA-Lys [K14229]
* SATW20_t240: tRNA-Met [K14230]
* SATW20_t350: tRNA-Met [K14230]
* SATW20_t380: tRNA-Met [K14230]
* SATW20_t400: tRNA-Met [K14230]
* SATW20_t410: tRNA-Met [K14230]
* SATW20_t220: tRNA-Phe [K14231]
* SATW20_t330: tRNA-Phe [K14231]
* SATW20_t100: tRNA-Pro [K14232]
* SATW20_t430: tRNA-Pro [K14232]
* SATW20_t030: tRNA-Ser [K14233]
* SATW20_t140: tRNA-Ser [K14233]
* SATW20_t170: tRNA-Ser [K14233]
* SATW20_t360: tRNA-Ser [K14233]
* SATW20_t390: tRNA-Ser [K14233]
* SATW20_t050: tRNA-Thr [K14234]
* SATW20_t320: tRNA-Thr [K14234]
* SATW20_t490: tRNA-Thr [K14234]
* SATW20_t300: tRNA-Trp [K14235]
* SATW20_t310: tRNA-Tyr [K14236]
* SATW20_t570: tRNA-Tyr [K14236]
* SATW20_t040: tRNA-Val [K14237]
* SATW20_t500: tRNA-Val [K14237]
* SATW20_t580: tRNA-Val [K14237]
